One subsystem of MIT1002_2OrMore_SEED_model (C-CoMP-STC/GEM-mit1002), a genome-scale metabolic model of Alteromonas macleodii: 3 reactions and 4 genes.
The model file names no subsystems; reactions are grouped by the subsystem or pathway that their identifiers have in BiGG, VMH, KEGG or MetaCyc, so a group may be only a fragment of its pathway.

- NAD + (R)-3-Hydroxybutanoate <=> NADH + H+ + Acetoacetate in the cytosol_0. 3 Hydroxybutanoate NAD plus oxidoreductase (EC 1.1.1.30), encoded by MIT1002_01448.
- Succinyl-CoA + Acetoacetate <=> Succinate + Acetoacetyl-CoA in the cytosol_0. succinyl CoA acetoacetate CoA transferase (EC 2.8.3.5), encoded by MIT1002_02000 or MIT1002_02001.
- HMG-CoA <=> Acetyl-CoA + Acetoacetate in the cytosol_0. S 3 hydroxy 3 methylglutaryl CoA acetoacetate lyase acetyl CoA forming (EC 4.1.3.4), encoded by MIT1002_01665.

Subsystem: Synthesis and degradation of ketone bodies